filtered-Reactions.tbl (DriesClose/Validation-PaRMMoSaHN): pyrimidine deoxyribonucleotides de novo biosynthesis III
Organism: an organism or community that the file does not name
36 reactions and 23 genes.

1. ATP phosphohydrolase (protein-secreting) (rxn00062_c0), EC 7.1.2.2, 3.6.3.14
   H2O + ATP => Phosphate + H+ + ADP  (cytosol)
   Genes: (KDHFCO_10065 and KDHFCO_10075) or KDHFCO_01420 or KDHFCO_01425 or KDHFCO_01725 or KDHFCO_01730 or KDHFCO_06260 or KDHFCO_06265 or KDHFCO_06510 or KDHFCO_08035 or KDHFCO_08250 or KDHFCO_08415 or KDHFCO_09605 or KDHFCO_09630 or KDHFCO_09810 or KDHFCO_09815 or KDHFCO_10050 or KDHFCO_10265
   KEGG R00086; MetaNetX MNXR96131

2. NAD+ phosphohydrolase (rxn00076_c0), EC 3.6.1.23, 3.6.1.9, 3.6.1.19
   H2O + NAD => 2 H+ + AMP + Nicotinamide ribonucleotide  (cytosol)
   Genes: KDHFCO_01010
   KEGG R00103; MetaNetX MNXR101861

3. UTP phosphohydrolase (rxn00120_c0), EC 3.6.1.15
   H2O + UTP => Phosphate + H+ + UDP  (cytosol)
   Genes: KDHFCO_08035
   KEGG R00159; MetaNetX MNXR101933

4. FAD nucleotidohydrolase (rxn00121_c0), EC 3.6.1.23, 3.6.1.9, 3.6.1.19
   H2O + FAD => 2 H+ + AMP + FMN  (cytosol)
   Genes: KDHFCO_01010
   KEGG R00160; MetaNetX MNXR99209

5. UDP-glucose glucophosphohydrolase (rxn00212_c0), EC 3.6.1.23, 3.6.1.9, 3.6.1.19
   H2O + UDP-glucose => 2 H+ + UMP + Glucose-1-phosphate  (cytosol)
   Genes: KDHFCO_01010
   MetaNetX MNXR105070

6. GTP phosphohydrolase (vesicle-releasing) (rxn00241_c0), EC 3.6.1.15
   H2O + GTP => Phosphate + H+ + GDP  (cytosol)
   Genes: KDHFCO_08035
   KEGG R00335; MetaNetX MNXR102043

7. GTP diphosphohydrolase (diphosphate-forming) (rxn00301_c0), EC 3.6.1.23, 3.6.1.9, 3.6.1.19
   H2O + GTP => PPi + 2 H+ + GMP  (cytosol)
   Genes: KDHFCO_01010
   KEGG R00426; MetaNetX MNXR102052

8. 3'-phosphoadenylyl-sulfate sulfohydrolase (rxn00359_c0), EC 3.6.1.23, 3.6.1.9, 3.6.1.19
   H2O + 3-phosphoadenylylsulfate => 2 H+ + Adenosine 3-5-bisphosphate + Sulfate  (cytosol)
   Genes: KDHFCO_01010
   KEGG R00507; MetaNetX MNXR102378

9. CTP phosphohydrolase (rxn00408_c0), EC 3.6.1.15
   H2O + CTP => Phosphate + H+ + CDP  (cytosol)
   Genes: KDHFCO_08035
   KEGG R00569; MetaNetX MNXR102045

10. 2'-Deoxycytidine diphosphate:oxidized-thioredoxin 2'-oxidoreductase (rxn06076_c0), EC 1.17.4.1
   CDP + trdrd => H2O + dCDP + trdox  (cytosol)
   Genes: KDHFCO_08005 and KDHFCO_08010
   KEGG R02024; MetaNetX MNXR104064

11. 2'-Deoxyribonucleoside diphosphate:oxidized-thioredoxin 2'-oxidoreductase (rxn06641_c0), EC 1.17.4.1
   H2O + trdox + 2'-Deoxyribonucleoside diphosphate <=> trdrd + Ribonucleoside diphosphate  (cytosol)
   Genes: KDHFCO_08005 and KDHFCO_08010
   KEGG R04294; MetaNetX MNXR108790

12. 2'-Deoxyadenosine 5'-diphosphate:oxidized-thioredoxin 2'-oxidoreductase (rxn05231_c0), EC 1.17.4.1
   ADP + trdrd => H2O + dADP + trdox  (cytosol)
   Genes: KDHFCO_08005 and KDHFCO_08010
   KEGG R02017; MetaNetX MNXR104060

13. 2'-Deoxyguanosine 5'-diphosphate:oxidized-thioredoxin 2'-oxidoreductase (rxn05233_c0), EC 1.17.4.1
   GDP + trdrd => H2O + dGDP + trdox  (cytosol)
   Genes: KDHFCO_08005 and KDHFCO_08010
   KEGG R02019; MetaNetX MNXR104062

14. 2'-Deoxyuridine 5'-diphosphate:oxidized-thioredoxin 2'-oxidoreductase (rxn06075_c0), EC 1.17.4.1
   UDP + trdrd => H2O + dUDP + trdox  (cytosol)
   Genes: KDHFCO_08005 and KDHFCO_08010
   KEGG R02018; MetaNetX MNXR104066

15. ATP:dUMP phosphotransferase (rxn01517_c0), EC 2.7.4.12, 2.7.4.13, 2.7.4.9
   H+ + ATP + dUMP <=> ADP + dUDP  (cytosol)
   Genes: KDHFCO_02175
   KEGG R02098; MetaNetX MNXR105160

16. Thiamin diphosphate phosphohydrolase (rxn00436_c0), EC 3.6.1.15
   H2O + TPP => Phosphate + 2 H+ + Thiamine phosphate  (cytosol)
   Genes: KDHFCO_08035
   KEGG R00615; MetaNetX MNXR104756

17. Uridine triphosphate pyrophosphohydrolase (rxn00463_c0), EC 3.6.1.23, 3.6.1.9, 3.6.1.19
   H2O + UTP => PPi + 2 H+ + UMP  (cytosol)
   Genes: KDHFCO_01010
   KEGG R00662; MetaNetX MNXR102055

18. ITP phosphohydrolase (rxn00513_c0), EC 3.6.1.15
   H2O + ITP => Phosphate + H+ + IDP  (cytosol)
   Genes: KDHFCO_08035
   KEGG R00719; MetaNetX MNXR100892

19. Inosine 5'-triphosphate pyrophosphohydrolase (rxn00514_c0), EC 3.6.1.23, 3.6.1.9, 3.6.1.19
   H2O + ITP => PPi + 2 H+ + IMP  (cytosol)
   Genes: KDHFCO_01010
   KEGG R00720; MetaNetX MNXR102056

20. 2'-Deoxyguanosine 5'-triphosphate diphosphohydrolase (rxn01351_c0), EC 3.6.1.23, 3.6.1.9, 3.6.1.19
   H2O + dGTP => PPi + 2 H+ + dGMP  (cytosol)
   Genes: KDHFCO_01010
   KEGG R01855; MetaNetX MNXR102049

21. ATP:dTMP phosphotransferase (rxn01513_c0), EC 2.7.4.12, 2.7.4.13, 2.7.4.9
   H+ + ATP + dTMP <=> ADP + dTDP  (cytosol)
   Genes: KDHFCO_02175 or KDHFCO_11165
   KEGG R02094; MetaNetX MNXR97804

22. dUTP nucleotidohydrolase (rxn01519_c0), EC 3.6.1.23, 3.6.1.9, 3.6.1.19
   H2O + dUTP => PPi + 2 H+ + dUMP  (cytosol)
   Genes: KDHFCO_01010
   KEGG R02100; MetaNetX MNXR97822

23. NTP phosphohydrolase (rxn01666_c0), EC 3.6.1.15
   H2O + NTP => Phosphate + H+ + NDP  (cytosol)
   Genes: KDHFCO_08035
   KEGG R02319; MetaNetX MNXR107440

24. dUTP nucleotidohydrolase (rxn01677_c0), EC 3.6.1.15
   H2O + dUTP => Phosphate + H+ + dUDP  (cytosol)
   Genes: KDHFCO_08035
   KEGG R02330; MetaNetX MNXR102047

25. XTP pyrophosphohydrolase (rxn01962_c0), EC 3.6.1.23, 3.6.1.9, 3.6.1.19
   H2O + XTP => PPi + 2 H+ + XMP  (cytosol)
   Genes: KDHFCO_01010
   KEGG R02720; MetaNetX MNXR102051

26. Deamino-NAD+ nucleotidohydrolase (rxn02154_c0), EC 3.6.1.23, 3.6.1.9, 3.6.1.19
   H2O + Deamido-NAD => 2 H+ + AMP + Nicotinate ribonucleotide  (cytosol)
   Genes: KDHFCO_01010
   KEGG R03004; MetaNetX MNXR97624

27. Dephospho-CoA nucleotidohydrolase (rxn02176_c0), EC 3.6.1.23, 3.6.1.9, 3.6.1.19
   H2O + Dephospho-CoA => 2 H+ + AMP + Phosphopantetheine  (cytosol)
   Genes: KDHFCO_01010
   KEGG R03036; MetaNetX MNXR97763

28. 2'-Deoxyinosine-5'-triphosphate pyrophosphohydrolase (rxn02518_c0), EC 3.6.1.23, 3.6.1.9, 3.6.1.19
   H2O + dITP => PPi + 2 H+ + dIMP  (cytosol)
   Genes: KDHFCO_01010
   KEGG R03531; MetaNetX MNXR102050

29. Dinucleotide nucleotidohydrolase (rxn05763_c0), EC 3.6.1.23, 3.6.1.9, 3.6.1.19
   H2O + Dinucleotide => 2 Mononucleotide  (cytosol)
   Genes: KDHFCO_01010
   KEGG R00056; MetaNetX MNXR106363

30. nucleoside-triphosphatase (dITP) (rxn09011_c0), EC 3.6.1.15
   H2O + dITP => Phosphate + H+ + dIDP  (cytosol)
   Genes: KDHFCO_08035

31. nucleoside-triphosphatase (XTP) (rxn09012_c0), EC 3.6.1.15
   H2O + XTP => Phosphate + H+ + XDP  (cytosol)
   Genes: KDHFCO_08035
   MetaNetX MNXR102041

32. nucleoside triphosphate phosphohydrolase (rxn09516_c0), EC 3.6.1.15
   H2O + dGTP => Phosphate + H+ + dGDP  (cytosol)
   Genes: KDHFCO_08035
   MetaNetX MNXR102044

33. nucleoside triphosphate phosphohydrolase (rxn10583_c0), EC 3.6.1.15
   H2O + dATP => Phosphate + H+ + dADP  (cytosol)
   Genes: KDHFCO_08035
   MetaNetX MNXR102042

34. nucleoside triphosphate phosphohydrolase (rxn10584_c0), EC 3.6.1.15
   H2O + dCTP => Phosphate + H+ + dCDP  (cytosol)
   Genes: KDHFCO_08035
   MetaNetX MNXR102046

35. inosine triphosphate pyrophosphatase (rxn11771_c0), EC 3.6.1.23, 3.6.1.9, 3.6.1.19
   H2O + 6-Thioinosine-5'-triphosphate => PPi + H+ + 6-Thioinosine 5'-monophosphate  (cytosol)
   Genes: KDHFCO_01010
   KEGG R08243; MetaNetX MNXR111800

36. NUCLEOSIDE-TRIPHOSPHATASE-RXN (rxn38189_c0), EC 3.6.1.15
   H2O + TTP => Phosphate + H+ + dTDP  (cytosol)
   Genes: KDHFCO_08035